Metabolic pathways - Methanobacterium formicicum BRM9 (part 2 of 4)
KEGG pathway mfc01100
Organism: Methanobacterium formicicum BRM9 (Prokaryotes > Archaea > Methanobacteriota > Methanobacterium)
Derived from the reference map by orthology, which does not show that the pathway is active here.

Ectoine biosynthesis, aspartate => ectoine (module M00033, complete in this genome)
(1) L-Aspartate <=> 4-Phospho-L-aspartate. Reaction R00480 (ask), as in step 1 of module M00527.
(2) 4-Phospho-L-aspartate <=> L-Aspartate 4-semialdehyde. Reaction R02291 (asd), as in step 2 of module M00527.
(3) L-Aspartate 4-semialdehyde <=> L-2,4-Diaminobutanoate. L-Glutamate + L-Aspartate 4-semialdehyde <=> 2-Oxoglutarate + L-2,4-Diaminobutanoate (R06977, EC 2.6.1.76). Catalysed by diaminobutyrate-2-oxoglutarate transaminase: ectB (BRM9_2206).
(4) L-2,4-Diaminobutanoate <=> N(gamma)-Acetyldiaminobutyrate. L-2,4-Diaminobutanoate + Acetyl-CoA <=> N(gamma)-Acetyldiaminobutyrate + CoA (R06978, EC 2.3.1.178). Catalysed by L-2,4-diaminobutyric acid acetyltransferase: ectA (BRM9_2205).
(5) N(gamma)-Acetyldiaminobutyrate <=> Ectoine. N(gamma)-Acetyldiaminobutyrate <=> H2O + Ectoine (R06979, EC 4.2.1.108). Catalysed by L-ectoine synthase: ectC (BRM9_2207).

Molybdenum cofactor biosynthesis, GTP => molybdenum cofactor (module M00880, complete in this genome)
(1) GTP <=> (8S)-3',8-Cyclo-7,8-dihydroguanosine 5'-triphosphate. GTP + S-Adenosyl-L-methionine + Reduced acceptor <=> (8S)-3',8-Cyclo-7,8-dihydroguanosine 5'-triphosphate + 5'-Deoxyadenosine + L-Methionine + Acceptor (R09394, EC 4.1.99.22). Catalysed by GTP 3',8-cyclase: mobA1 (BRM9_0171).
(2) (8S)-3',8-Cyclo-7,8-dihydroguanosine 5'-triphosphate <=> Precursor Z. (8S)-3',8-Cyclo-7,8-dihydroguanosine 5'-triphosphate + H2O <=> Precursor Z + Diphosphate (R11372, EC 4.6.1.17). Catalysed by cyclic pyranopterin monophosphate synthase: moaC (BRM9_1471).
(3) Precursor Z <=> Molybdopterin. Precursor Z + 2 Thiocarboxy-[sulfur-carrier protein] <=> Molybdopterin + 2 Sulfur-carrier protein (R09395, EC 2.8.1.12). Catalysed by molybdopterin synthase catalytic subunit: moaE (BRM9_1089).
(4) Molybdopterin <=> Adenylated molybdopterin. ATP + Molybdopterin <=> Diphosphate + Adenylated molybdopterin (R09726, EC 2.7.7.75). Catalysed by molybdopterin adenylyltransferase: moaB (BRM9_0513).
(5) Adenylated molybdopterin <=> Molybdoenzyme molybdenum cofactor. Adenylated molybdopterin + Molybdate <=> Molybdoenzyme molybdenum cofactor + AMP + H2O (R09735, EC 2.10.1.1). Catalysed by molybdopterin molybdotransferase: moeA2 (BRM9_2317).

Thiamine biosynthesis, archaea, AIR (+ NAD+) => TMP/TPP (module M00896, complete in this genome)
(1) Glycine + NAD+ <=> ADP-5-ethyl-4-methylthiazole-2-carboxylate. NAD+ + Glycine + Hydrogen sulfide <=> Nicotinamide + ADP-5-ethyl-4-methylthiazole-2-carboxylate + 3 H2O (R12026, EC 2.4.2.59). Catalysed by sulfide-dependent adenosine diphosphate thiazole synthase: BRM9_0713, BRM9_1347.
(2) ADP-5-ethyl-4-methylthiazole-2-carboxylate <=> 2-(2-Carboxy-4-methylthiazol-5-yl)ethyl phosphate. Reaction R10711. No gene is listed for this step.
(3) New starting compound: Aminoimidazole ribotide <=> 4-Amino-2-methyl-5-(phosphooxymethyl)pyrimidine. Aminoimidazole ribotide + S-Adenosyl-L-methionine <=> 4-Amino-2-methyl-5-(phosphooxymethyl)pyrimidine + 5'-Deoxyadenosine + L-Methionine + Formate + CO (R03472, EC 4.1.99.17). Catalysed by phosphomethylpyrimidine synthase: thiC1 (BRM9_0157), thiC2 (BRM9_2143).
(4) 4-Amino-2-methyl-5-(phosphooxymethyl)pyrimidine <=> 4-Amino-5-hydroxymethyl-2-methylpyrimidine diphosphate. ATP + 4-Amino-2-methyl-5-(phosphooxymethyl)pyrimidine <=> ADP + 4-Amino-5-hydroxymethyl-2-methylpyrimidine diphosphate (R04509, EC 2.7.4.7). Catalysed by hydroxymethylpyrimidine/phosphomethylpyrimidine kinase: thiD1 (BRM9_1068).
(5) 4-Amino-5-hydroxymethyl-2-methylpyrimidine diphosphate + 2-(2-Carboxy-4-methylthiazol-5-yl)ethyl phosphate <=> Thiamin monophosphate. 4-Amino-5-hydroxymethyl-2-methylpyrimidine diphosphate + 2-(2-Carboxy-4-methylthiazol-5-yl)ethyl phosphate <=> Thiamin monophosphate + Diphosphate + CO2 (R10712, EC 2.5.1.3). Catalysed by thiamine-phosphate diphosphorylase: thiD2 (BRM9_1515).
(6) Thiamin monophosphate <=> Thiamin diphosphate. ATP + Thiamin monophosphate <=> ADP + Thiamin diphosphate (R00617, EC 2.7.4.16). Catalysed by thiamine-monophosphate kinase: thiL (BRM9_2284).

Adenine ribonucleotide biosynthesis, IMP => ADP,ATP (module M00049, complete in this genome)
(1) IMP <=> N6-(1,2-Dicarboxyethyl)-AMP. GTP + IMP + L-Aspartate <=> GDP + Orthophosphate + N6-(1,2-Dicarboxyethyl)-AMP (R01135, EC 6.3.4.4). Catalysed by adenylosuccinate synthase: purA (BRM9_0356).
(2) N6-(1,2-Dicarboxyethyl)-AMP <=> AMP. N6-(1,2-Dicarboxyethyl)-AMP <=> Fumarate + AMP (R01083, EC 4.3.2.2). Catalysed by adenylosuccinate lyase: purB (BRM9_0142).
(3) AMP <=> ADP. ATP + AMP <=> 2 ADP (R00127, EC 2.7.4.3). Catalysed by adenylate kinase: adk (BRM9_0382); adenylate kinase: BRM9_0712.
(4) ADP <=> ATP. ATP + NDP <=> ADP + Nucleoside triphosphate (R00331, EC 2.7.4.6). Catalysed by nucleoside-diphosphate kinase: BRM9_0602.

Isoleucine biosynthesis, pyruvate => 2-oxobutanoate (module M00535, complete in this genome)
(1) Pyruvate <=> (R)-2-Methylmalate. Acetyl-CoA + Pyruvate + H2O <=> (R)-2-Methylmalate + CoA (R07399, EC 2.3.3.21). Catalysed by (R)-citramalate synthase: cimA (BRM9_1931).
(2) (R)-2-Methylmalate <=> 2-Methylmaleate. (R)-2-Methylmalate <=> 2-Methylmaleate + H2O (R03896, EC 4.2.1.35). Catalysed by 3-isopropylmalate/(R)-2-methylmalate dehydratase large subunit: leuC (BRM9_2294); 3-isopropylmalate/(R)-2-methylmalate dehydratase small subunit: leuD (BRM9_2293).
(3) 2-Methylmaleate <=> D-erythro-3-Methylmalate. 2-Methylmaleate + H2O <=> D-erythro-3-Methylmalate (R03898, EC 4.2.1.35). Catalysed by 3-isopropylmalate/(R)-2-methylmalate dehydratase large subunit: leuC; 3-isopropylmalate/(R)-2-methylmalate dehydratase small subunit: leuD.
(4) D-erythro-3-Methylmalate <=> 2-Oxobutanoate. 2-Oxobutanoate + CO2 + NADH + H+ <=> D-erythro-3-Methylmalate + NAD+ (R00994, EC 1.1.1.85). Catalysed by 3-isopropylmalate dehydrogenase: leuB (BRM9_2292).

Leucine biosynthesis, 2-oxoisovalerate => 2-oxoisocaproate (module M00432, complete in this genome)
(1) 3-Methyl-2-oxobutanoic acid + Acetyl-CoA <=> alpha-Isopropylmalate. alpha-Isopropylmalate + CoA <=> Acetyl-CoA + 3-Methyl-2-oxobutanoic acid + H2O (R01213, EC 2.3.3.13). Catalysed by 2-isopropylmalate synthase: leuA (BRM9_0067).
(2) alpha-Isopropylmalate => (2R,3S)-3-Isopropylmalate. alpha-Isopropylmalate <=> 2-Isopropylmaleate + H2O (R03968, EC 4.2.1.33). Catalysed by 3-isopropylmalate/(R)-2-methylmalate dehydratase large subunit: leuC; 3-isopropylmalate/(R)-2-methylmalate dehydratase small subunit: leuD. Then: (2R,3S)-3-Isopropylmalate <=> 2-Isopropylmaleate + H2O (R04001, EC 4.2.1.33). Catalysed by 3-isopropylmalate/(R)-2-methylmalate dehydratase large subunit: leuC; 3-isopropylmalate/(R)-2-methylmalate dehydratase small subunit: leuD.
(3) (2R,3S)-3-Isopropylmalate <=> 4-Methyl-2-oxopentanoate. (2R,3S)-3-Isopropylmalate + NAD+ <=> (2S)-2-Isopropyl-3-oxosuccinate + NADH + H+ (R04426, EC 1.1.1.85). Catalysed by 3-isopropylmalate dehydrogenase: leuB. Then: 4-Methyl-2-oxopentanoate + CO2 <=> (2S)-2-Isopropyl-3-oxosuccinate (R01652). Non-enzymatic.

dTDP-L-Rha biosynthesis, Glc-1P => dTDP-L-Rha (module M00793, complete in this genome)
(1) D-Glucose 1-phosphate <=> dTDP-glucose. dTTP + D-Glucose 1-phosphate <=> Diphosphate + dTDP-glucose (R02328, EC 2.7.7.24). Catalysed by glucose-1-phosphate thymidylyltransferase: rfbA (BRM9_1001); UDP-N-acetylglucosamine diphosphorylase / glucose-1-phosphate thymidylyltransferase / UDP-N-acetylgalactosamine diphosphorylase / glucosamine-1-phosphate N-acetyltransferase / galactosamine-1-phosphate N-acetyltransferase: glmU (BRM9_1856).
(2) dTDP-glucose <=> dTDP-4-oxo-6-deoxy-D-glucose. dTDP-glucose <=> dTDP-4-oxo-6-deoxy-D-glucose + H2O (R06513, EC 4.2.1.46). Catalysed by dTDP-glucose 4,6-dehydratase: rfbB (BRM9_1967).
(3) dTDP-4-oxo-6-deoxy-D-glucose <=> dTDP-4-dehydro-beta-L-rhamnose (R06514, EC 5.1.3.13). Catalysed by dTDP-4-dehydrorhamnose 3,5-epimerase: rfbC (BRM9_1968).
(4) dTDP-4-dehydro-beta-L-rhamnose <=> dTDP-L-rhamnose. dTDP-L-rhamnose + NADP+ <=> dTDP-4-dehydro-beta-L-rhamnose + NADPH + H+ (R02777, EC 1.1.1.133). Catalysed by dTDP-4-dehydrorhamnose reductase: rfbD (BRM9_1119).

UDP-GlcNAc biosynthesis, prokaryotes, Fru-6P => UDP-GlcNAc (module M00909, complete in this genome)
(1) D-Fructose 6-phosphate <=> D-Glucosamine 6-phosphate. L-Glutamine + D-Fructose 6-phosphate <=> L-Glutamate + D-Glucosamine 6-phosphate (R00768, EC 2.6.1.16). Catalysed by glutamine---fructose-6-phosphate transaminase (isomerizing): BRM9_1516, glmS (BRM9_1612).
(2) D-Glucosamine 6-phosphate <=> alpha-D-Glucosamine 1-phosphate. alpha-D-Glucosamine 1-phosphate <=> D-Glucosamine 6-phosphate (R02060, EC 5.4.2.10). Catalysed by phosphoglucosamine mutase: glmM1 (BRM9_1855).
(3) alpha-D-Glucosamine 1-phosphate <=> N-Acetyl-alpha-D-glucosamine 1-phosphate. Acetyl-CoA + alpha-D-Glucosamine 1-phosphate <=> CoA + N-Acetyl-alpha-D-glucosamine 1-phosphate (R05332, EC 2.3.1.157). Catalysed by UDP-N-acetylglucosamine diphosphorylase / glucose-1-phosphate thymidylyltransferase / UDP-N-acetylgalactosamine diphosphorylase / glucosamine-1-phosphate N-acetyltransferase / galactosamine-1-phosphate N-acetyltransferase: glmU.
(4) N-Acetyl-alpha-D-glucosamine 1-phosphate <=> UDP-N-acetyl-alpha-D-glucosamine. UTP + N-Acetyl-alpha-D-glucosamine 1-phosphate <=> Diphosphate + UDP-N-acetyl-alpha-D-glucosamine (R00416, EC 2.7.7.23). Catalysed by UDP-N-acetylglucosamine diphosphorylase / glucose-1-phosphate thymidylyltransferase / UDP-N-acetylgalactosamine diphosphorylase / glucosamine-1-phosphate N-acetyltransferase / galactosamine-1-phosphate N-acetyltransferase: glmU.

C10-C20 isoprenoid biosynthesis, bacteria (module M00364, complete in this genome)
(1) Dimethylallyl diphosphate + Isopentenyl diphosphate <=> Geranyl diphosphate. Dimethylallyl diphosphate + Isopentenyl diphosphate <=> Diphosphate + Geranyl diphosphate (R01658, EC 2.5.1.1). Catalysed by geranylgeranyl diphosphate synthase, type I: idsA (BRM9_0359).
(2) Geranyl diphosphate + Isopentenyl diphosphate <=> trans,trans-Farnesyl diphosphate. Geranyl diphosphate + Isopentenyl diphosphate <=> Diphosphate + trans,trans-Farnesyl diphosphate (R02003, EC 2.5.1.10). Catalysed by geranylgeranyl diphosphate synthase, type I: idsA.
(3) trans,trans-Farnesyl diphosphate + Isopentenyl diphosphate <=> Geranylgeranyl diphosphate. trans,trans-Farnesyl diphosphate + Isopentenyl diphosphate <=> Diphosphate + Geranylgeranyl diphosphate (R02061, EC 2.5.1.29). Catalysed by geranylgeranyl diphosphate synthase, type I: idsA.

Acetyl-CoA pathway, CO2 => acetyl-CoA (module M00422, complete in this genome)
(1) CO2 <=> CO. CO + H2O + 2 Oxidized ferredoxin <=> CO2 + 2 Reduced ferredoxin + 2 H+ (R07157, EC 1.2.7.4). Catalysed by anaerobic carbon-monoxide dehydrogenase, CODH/ACS complex subunit alpha: cdhA (BRM9_0801); anaerobic carbon-monoxide dehydrogenase, CODH/ACS complex subunit epsilon: cdhB (BRM9_0800); anaerobic carbon-monoxide dehydrogenase iron sulfur subunit: porE (BRM9_0773), porF (BRM9_0774).
(2) CO <=> Acetyl-CoA. Reaction R09096 (cdhC, cdhD, cdhE), as in step 3 of module M00357. Alternatively: Acetyl-CoA + Tetrahydrosarcinapterin <=> CoA + 5-Methyl-H4SPT + CO (R10219). Catalysed by acetyl-CoA decarbonylase/synthase, CODH/ACS complex subunit beta: cdhC; acetyl-CoA decarbonylase/synthase, CODH/ACS complex subunit delta: cdhD; acetyl-CoA decarbonylase/synthase, CODH/ACS complex subunit gamma: cdhE.

Pentose phosphate pathway, archaea, fructose-6P => ribose-5P (module M00580, complete in this genome)
(1) D-Fructose 6-phosphate <=> D-arabino-Hex-3-ulose 6-phosphate. D-arabino-Hex-3-ulose 6-phosphate <=> D-Fructose 6-phosphate (R05339, EC 5.3.1.27). Catalysed by 6-phospho-3-hexuloisomerase: hxlB1 (BRM9_0164), hxlB2 (BRM9_0593).
(2) D-arabino-Hex-3-ulose 6-phosphate <=> D-Ribulose 5-phosphate. D-Ribulose 5-phosphate + Formaldehyde <=> D-arabino-Hex-3-ulose 6-phosphate (R05338, EC 4.1.2.43). Catalysed by 3-hexulose-6-phosphate synthase: BRM9_1874; bifunctional enzyme Fae/Hps: BRM9_0060.
(3) D-Ribulose 5-phosphate <=> D-Ribose 5-phosphate. D-Ribose 5-phosphate <=> D-Ribulose 5-phosphate (R01056, EC 5.3.1.6). Catalysed by ribose 5-phosphate isomerase A: rpiA (BRM9_1062).

Pyruvate oxidation, pyruvate => acetyl-CoA (module M00307, complete in this genome)
(1) Pyruvate + Thiamin diphosphate => 2-(alpha-Hydroxyethyl)thiamine diphosphate. Pyruvate + Thiamin diphosphate <=> 2-(alpha-Hydroxyethyl)thiamine diphosphate + CO2 (R00014, EC 2.2.1.6). Catalysed by acetolactate synthase I/II/III large subunit: ilvB, BRM9_0696; acetolactate synthase I/III small subunit: ilvN.
(2) 2-(alpha-Hydroxyethyl)thiamine diphosphate + Enzyme N6-(lipoyl)lysine => [Dihydrolipoyllysine-residue acetyltransferase] S-acetyldihydrolipoyllysine + Thiamin diphosphate. Reaction R03270. No gene is listed for this step.
(3) [Dihydrolipoyllysine-residue acetyltransferase] S-acetyldihydrolipoyllysine => Acetyl-CoA + Enzyme N6-(dihydrolipoyl)lysine. Reaction R02569. No gene is listed for this step.
Alternative to steps 1-3: Pyruvate <=> Acetyl-CoA. Pyruvate + CoA + NAD+ <=> Acetyl-CoA + CO2 + NADH + H+ (R00209, EC 1.2.1.104). Catalysed by dihydrolipoyl dehydrogenase: BRM9_2003. Alternatively: Reaction R01196 (porA, porB, porD, porC, korA, BRM9_2122, korB, BRM9_2121), as in step 1 of module M00620.
(4) Enzyme N6-(dihydrolipoyl)lysine <=> Enzyme N6-(lipoyl)lysine. Enzyme N6-(dihydrolipoyl)lysine + NAD+ <=> Enzyme N6-(lipoyl)lysine + NADH + H+ (R07618, EC 1.8.1.4). Catalysed by dihydrolipoyl dehydrogenase: BRM9_2003.

Arginine biosynthesis, ornithine => arginine (module M00844, complete in this genome)
(1) Carbamoyl phosphate + L-Ornithine <=> L-Citrulline. Carbamoyl phosphate + L-Ornithine <=> Orthophosphate + L-Citrulline (R01398, EC 2.1.3.3). Catalysed by ornithine carbamoyltransferase: argF (BRM9_0026).
(2) L-Citrulline + L-Aspartate <=> N-(L-Arginino)succinate. ATP + L-Citrulline + L-Aspartate <=> AMP + Diphosphate + N-(L-Arginino)succinate (R01954, EC 6.3.4.5). Catalysed by argininosuccinate synthase: argG (BRM9_2150).
(3) N-(L-Arginino)succinate <=> L-Arginine + Fumarate. N-(L-Arginino)succinate <=> Fumarate + L-Arginine (R01086, EC 4.3.2.1). Catalysed by argininosuccinate lyase: argH (BRM9_0613).

Cysteine biosynthesis, serine => cysteine (module M00021, complete in this genome)
(1) L-Serine <=> O-Acetyl-L-serine. L-Serine + Acetyl-CoA <=> O-Acetyl-L-serine + CoA (R00586, EC 2.3.1.30). Catalysed by serine O-acetyltransferase: cysE (BRM9_1369).
(2) O-Acetyl-L-serine + Hydrogen sulfide <=> L-Cysteine. O-Acetyl-L-serine + Hydrogen sulfide <=> L-Cysteine + Acetate (R00897, EC 2.5.1.47). Catalysed by cysteine synthase: BRM9_1368.

UDP-ManNAcA biosynthesis, UDP-GlcNAc => UDP-ManNAcA (module M01014, complete in this genome)
(1) UDP-N-acetyl-alpha-D-glucosamine <=> UDP-N-acetyl-D-mannosamine (R00420, EC 5.1.3.14). Catalysed by UDP-N-acetylglucosamine 2-epimerase (non-hydrolysing): BRM9_1507.
(2) UDP-N-acetyl-D-mannosamine <=> UDP-N-acetyl-D-mannosaminouronate. UDP-N-acetyl-D-mannosamine + 2 NAD+ + H2O <=> UDP-N-acetyl-D-mannosaminouronate + 2 NADH + 2 H+ (R03317, EC 1.1.1.336). Catalysed by UDP-N-acetyl-D-mannosaminuronic acid dehydrogenase: BRM9_1506.

Histidine biosynthesis, PRPP => histidine (module M00026, partly present)
(1) 5-Phospho-alpha-D-ribose 1-diphosphate <=> 1-(5-Phospho-D-ribosyl)-ATP. 1-(5-Phospho-D-ribosyl)-ATP + Diphosphate <=> ATP + 5-Phospho-alpha-D-ribose 1-diphosphate (R01071, EC 2.4.2.17). Catalysed by ATP phosphoribosyltransferase: hisG1 (BRM9_0120).
(2) 1-(5-Phospho-D-ribosyl)-ATP <=> Phosphoribosyl-AMP. 1-(5-Phospho-D-ribosyl)-ATP + H2O <=> Phosphoribosyl-AMP + Diphosphate (R04035, EC 3.6.1.31). Catalysed by phosphoribosyl-ATP pyrophosphohydrolase: hisE (BRM9_0329).
(3) Phosphoribosyl-AMP <=> 5-(5-Phospho-D-ribosylaminoformimino)-1-(5-phosphoribosyl)-imidazole-4-carboxamide. Phosphoribosyl-AMP + H2O <=> 5-(5-Phospho-D-ribosylaminoformimino)-1-(5-phosphoribosyl)-imidazole-4-carboxamide (R04037, EC 3.5.4.19). Catalysed by phosphoribosyl-AMP cyclohydrolase: hisI (BRM9_0588).
(4) 5-(5-Phospho-D-ribosylaminoformimino)-1-(5-phosphoribosyl)-imidazole-4-carboxamide <=> N-(5'-Phospho-D-1'-ribulosylformimino)-5-amino-1-(5''-phospho-D-ribosyl)-4-imidazolecarboxamide (R04640, EC 5.3.1.16). Catalysed by phosphoribosylformimino-5-aminoimidazole carboxamide ribotide isomerase: hisA (BRM9_1510), BRM9_1694.
(5) N-(5'-Phospho-D-1'-ribulosylformimino)-5-amino-1-(5''-phospho-D-ribosyl)-4-imidazolecarboxamide <=> D-erythro-1-(Imidazol-4-yl)glycerol 3-phosphate. N-(5'-Phospho-D-1'-ribulosylformimino)-5-amino-1-(5''-phospho-D-ribosyl)-4-imidazolecarboxamide + L-Glutamine <=> D-erythro-1-(Imidazol-4-yl)glycerol 3-phosphate + 1-(5'-Phosphoribosyl)-5-amino-4-imidazolecarboxamide + L-Glutamate (R04558, EC 4.3.2.10). Catalysed by imidazole glycerol-phosphate synthase subunit HisF: hisF1 (BRM9_0130), hisF2 (BRM9_2351); imidazole glycerol-phosphate synthase subunit HisH: hisH (BRM9_0097).
(6) D-erythro-1-(Imidazol-4-yl)glycerol 3-phosphate <=> 3-(Imidazol-4-yl)-2-oxopropyl phosphate. D-erythro-1-(Imidazol-4-yl)glycerol 3-phosphate <=> 3-(Imidazol-4-yl)-2-oxopropyl phosphate + H2O (R03457, EC 4.2.1.19). Catalysed by imidazoleglycerol-phosphate dehydratase: hisB (BRM9_0050).
(7) 3-(Imidazol-4-yl)-2-oxopropyl phosphate <=> L-Histidinol phosphate. L-Histidinol phosphate + 2-Oxoglutarate <=> 3-(Imidazol-4-yl)-2-oxopropyl phosphate + L-Glutamate (R03243, EC 2.6.1.9). Catalysed by histidinol-phosphate aminotransferase: hisC (BRM9_1858).
(8) L-Histidinol phosphate <=> L-Histidinol. Reaction R03013. No gene is listed for this step.
(9) L-Histidinol <=> L-Histidinal. L-Histidinol + NAD+ <=> L-Histidinal + NADH + H+ (R03012, EC 1.1.1.23). Catalysed by histidinol dehydrogenase: hisD (BRM9_1266).
(10) L-Histidinal <=> L-Histidine. L-Histidinal + H2O + NAD+ <=> L-Histidine + NADH + H+ (R01163, EC 1.1.1.23). Catalysed by histidinol dehydrogenase: hisD.

De novo purine biosynthesis, PRPP + glutamine => IMP (module M00048, partly present)
(1) 5-Phospho-alpha-D-ribose 1-diphosphate + L-Glutamine <=> 5-Phosphoribosylamine. 5-Phosphoribosylamine + Diphosphate + L-Glutamate <=> L-Glutamine + 5-Phospho-alpha-D-ribose 1-diphosphate + H2O (R01072, EC 2.4.2.14). Catalysed by amidophosphoribosyltransferase: purF (BRM9_1956).
(2) 5-Phosphoribosylamine <=> 5'-Phosphoribosylglycinamide. ATP + 5-Phosphoribosylamine + Glycine <=> ADP + Orthophosphate + 5'-Phosphoribosylglycinamide (R04144, EC 6.3.4.13). Catalysed by phosphoribosylamine---glycine ligase: purD (BRM9_0024).
(3) 5'-Phosphoribosylglycinamide <=> 5'-Phosphoribosyl-N-formylglycinamide. Reaction R04325 or R06974. No gene is listed for this step.
(4) 5'-Phosphoribosyl-N-formylglycinamide <=> 2-(Formamido)-N1-(5'-phosphoribosyl)acetamidine. ATP + 5'-Phosphoribosyl-N-formylglycinamide + L-Glutamine + H2O <=> ADP + Orthophosphate + 2-(Formamido)-N1-(5'-phosphoribosyl)acetamidine + L-Glutamate (R04463, EC 6.3.5.3). Catalysed by phosphoribosylformylglycinamidine synthase subunit PurS: purS (BRM9_1614); phosphoribosylformylglycinamidine synthase subunit PurQ / glutaminase: purQ (BRM9_1615); phosphoribosylformylglycinamidine synthase subunit PurL: purL (BRM9_2308).
(5) 2-(Formamido)-N1-(5'-phosphoribosyl)acetamidine <=> Aminoimidazole ribotide. ATP + 2-(Formamido)-N1-(5'-phosphoribosyl)acetamidine <=> ADP + Orthophosphate + Aminoimidazole ribotide (R04208, EC 6.3.3.1). Catalysed by phosphoribosylformylglycinamidine cyclo-ligase: purM (BRM9_0343).
(6) Aminoimidazole ribotide <=> 5-Carboxyamino-1-(5-phospho-D-ribosyl)imidazole. Reaction R07404. No gene is listed for this step.
(7) 5-Carboxyamino-1-(5-phospho-D-ribosyl)imidazole <=> 1-(5-Phospho-D-ribosyl)-5-amino-4-imidazolecarboxylate (R07405, EC 5.4.99.18). Catalysed by 5-(carboxyamino)imidazole ribonucleotide mutase: BRM9_2287.
(8) 1-(5-Phospho-D-ribosyl)-5-amino-4-imidazolecarboxylate <=> 1-(5'-Phosphoribosyl)-5-amino-4-(N-succinocarboxamide)-imidazole. ATP + 1-(5-Phospho-D-ribosyl)-5-amino-4-imidazolecarboxylate + L-Aspartate <=> ADP + Orthophosphate + 1-(5'-Phosphoribosyl)-5-amino-4-(N-succinocarboxamide)-imidazole (R04591, EC 6.3.2.6). Catalysed by phosphoribosylaminoimidazole-succinocarboxamide synthase: purC (BRM9_1613).
(9) 1-(5'-Phosphoribosyl)-5-amino-4-(N-succinocarboxamide)-imidazole <=> 1-(5'-Phosphoribosyl)-5-amino-4-imidazolecarboxamide. 1-(5'-Phosphoribosyl)-5-amino-4-(N-succinocarboxamide)-imidazole <=> Fumarate + 1-(5'-Phosphoribosyl)-5-amino-4-imidazolecarboxamide (R04559, EC 4.3.2.2). Catalysed by adenylosuccinate lyase: purB.
(10) 1-(5'-Phosphoribosyl)-5-amino-4-imidazolecarboxamide <=> 1-(5'-Phosphoribosyl)-5-formamido-4-imidazolecarboxamide. Formate + ATP + 1-(5'-Phosphoribosyl)-5-amino-4-imidazolecarboxamide <=> ADP + Orthophosphate + 1-(5'-Phosphoribosyl)-5-formamido-4-imidazolecarboxamide (R06975, EC 6.3.4.23). Catalysed by 5-formaminoimidazole-4-carboxamide-1-(beta)-D-ribofuranosyl 5'-monophosphate synthetase: purP (BRM9_0147).
(11) 1-(5'-Phosphoribosyl)-5-formamido-4-imidazolecarboxamide <=> IMP. IMP + H2O <=> 1-(5'-Phosphoribosyl)-5-formamido-4-imidazolecarboxamide (R01127, EC 3.5.4.10). Catalysed by IMP cyclohydrolase: purO (BRM9_2097).

Gluconeogenesis, oxaloacetate => fructose-6P (module M00003, partly present)
(1) Oxaloacetate <=> Phosphoenolpyruvate. Reaction R00431 or R00726 or R00341. No gene is listed for this step.
(2) Phosphoenolpyruvate <=> 2-Phospho-D-glycerate. 2-Phospho-D-glycerate <=> Phosphoenolpyruvate + H2O (R00658, EC 4.2.1.11). Catalysed by enolase 1/2/3: eno1 (BRM9_0367), eno2 (BRM9_1205).
(3) 2-Phospho-D-glycerate <=> 3-Phospho-D-glycerate (R01518, EC 5.4.2.12). Catalysed by 2,3-bisphosphoglycerate-independent phosphoglycerate mutase: apgM1 (BRM9_1376), apgM2 (BRM9_1854).
(4) 3-Phospho-D-glycerate <=> 3-Phospho-D-glyceroyl phosphate. ATP + 3-Phospho-D-glycerate <=> ADP + 3-Phospho-D-glyceroyl phosphate (R01512, EC 2.7.2.3). Catalysed by phosphoglycerate kinase: pgk (BRM9_2075).
(5) 3-Phospho-D-glyceroyl phosphate <=> D-Glyceraldehyde 3-phosphate. D-Glyceraldehyde 3-phosphate + Orthophosphate + NAD+ <=> 3-Phospho-D-glyceroyl phosphate + NADH + H+ (R01061, EC 1.2.1.59). Catalysed by glyceraldehyde-3-phosphate dehydrogenase (NAD(P)+) (phosphorylating): gap (BRM9_1942). Alternatively: D-Glyceraldehyde 3-phosphate + Orthophosphate + NADP+ <=> 3-Phospho-D-glyceroyl phosphate + NADPH + H+ (R01063, EC 1.2.1.59). Catalysed by glyceraldehyde-3-phosphate dehydrogenase (NAD(P)+) (phosphorylating): gap.
(6) D-Glyceraldehyde 3-phosphate <=> Glycerone phosphate (R01015, EC 5.3.1.1). Catalysed by triosephosphate isomerase (TIM): tpiA (BRM9_2076).
(7) Glycerone phosphate + D-Glyceraldehyde 3-phosphate <=> D-Fructose 1,6-bisphosphate. D-Fructose 1,6-bisphosphate <=> Glycerone phosphate + D-Glyceraldehyde 3-phosphate (R01068, EC 4.1.2.13). Catalysed by fructose 1,6-bisphosphate aldolase/phosphatase: fbp (BRM9_0638); fructose-bisphosphate aldolase / 2-amino-3,7-dideoxy-D-threo-hept-6-ulosonate synthase: BRM9_1272.
(8) D-Fructose 1,6-bisphosphate <=> D-Fructose 6-phosphate. D-Fructose 1,6-bisphosphate + H2O <=> D-Fructose 6-phosphate + Orthophosphate (R00762, EC 3.1.3.11). Catalysed by fructose 1,6-bisphosphate aldolase/phosphatase: fbp.

Cobalamin biosynthesis, aerobic, uroporphyrinogen III => precorrin 2 => cobyrinate a,c-diamide (module M00925, partly present)
(1) Uroporphyrinogen III <=> Precorrin 2. Reaction R03194 (cobA), as in step 1 of module M00924.
(2) Precorrin 2 <=> Precorrin 3A. S-Adenosyl-L-methionine + Precorrin 2 <=> S-Adenosyl-L-homocysteine + Precorrin 3A + H+ (R03948, EC 2.1.1.130). Catalysed by precorrin-2/cobalt-factor-2 C20-methyltransferase: cbiL.
(3) Precorrin 3A <=> Precorrin 3B. Reaction R05217. No gene is listed for this step.
(4) Precorrin 3B <=> Precorrin 4. S-Adenosyl-L-methionine + Precorrin 3B <=> S-Adenosyl-L-homocysteine + Precorrin 4 (R05180, EC 2.1.1.131). Catalysed by precorrin-3B C17-methyltransferase / cobalt-factor III methyltransferase: cbiH.
(5) Precorrin 4 <=> Precorrin 5. S-Adenosyl-L-methionine + Precorrin 4 <=> S-Adenosyl-L-homocysteine + Precorrin 5 (R05181, EC 2.1.1.133). Catalysed by precorrin-4/cobalt-precorrin-4 C11-methyltransferase: cbiF.
(6) Precorrin 5 <=> Precorrin 6X. Reaction R05219. No gene is listed for this step.
(7) Precorrin 6X <=> Precorrin 6Y. Precorrin 6Y + NADP+ <=> Precorrin 6X + NADPH + H+ (R05150, EC 1.3.1.54). Catalysed by precorrin-6A/cobalt-precorrin-6A reductase: cbiJ.
(8) Precorrin 6Y <=> Precorrin 8X. Reaction R05149. No gene is listed for this step.
(9) Precorrin 8X <=> Hydrogenobyrinate (R05177, EC 5.4.99.61). Catalysed by precorrin-8X/cobalt-precorrin-8 methylmutase: cbiC.
(10) Hydrogenobyrinate <=> Hydrogenobyrinate a,c diamide. Hydrogenobyrinate + 2 L-Glutamine + 2 ATP + 2 H2O <=> Hydrogenobyrinate a,c diamide + 2 Orthophosphate + 2 L-Glutamate + 2 ADP (R05224, EC 6.3.5.9). Catalysed by cobyrinic acid a,c-diamide synthase: cbiA1.
(11) Hydrogenobyrinate a,c diamide <=> Cob(II)yrinate a,c diamide. Hydrogenobyrinate a,c diamide + Cobalt ion + ATP + H2O <=> Cob(II)yrinate a,c diamide + Orthophosphate + ADP + H+ (R05227, EC 6.6.1.2). Catalysed by cobaltochelatase CobN: cobN1 (BRM9_1699), cobN2 (BRM9_1700), cobN3 (BRM9_1714).

Heme biosynthesis, plants and bacteria, glutamate => heme (module M00121, partly present)
(1) L-Glutamate <=> L-Glutamyl-tRNA(Glu). tRNA(Glu) + L-Glutamate + ATP <=> L-Glutamyl-tRNA(Glu) + Diphosphate + AMP (R05578, EC 6.1.1.17). Catalysed by glutamyl-tRNA synthetase: gltX (BRM9_0358).
(2) L-Glutamyl-tRNA(Glu) <=> (S)-4-Amino-5-oxopentanoate. L-Glutamyl-tRNA(Glu) + NADPH + H+ <=> (S)-4-Amino-5-oxopentanoate + tRNA(Glu) + NADP+ (R04109, EC 1.2.1.70). Catalysed by glutamyl-tRNA reductase: hemA (BRM9_2106).
(3) (S)-4-Amino-5-oxopentanoate <=> 5-Aminolevulinate. 5-Aminolevulinate <=> (S)-4-Amino-5-oxopentanoate (R02272, EC 5.4.3.8). Catalysed by glutamate-1-semialdehyde 2,1-aminomutase: hemL (BRM9_1630).
(4) 5-Aminolevulinate <=> Porphobilinogen. 2 5-Aminolevulinate <=> Porphobilinogen + 2 H2O (R00036, EC 4.2.1.24). Catalysed by porphobilinogen synthase: hemB (BRM9_1415).
(5) Porphobilinogen <=> Hydroxymethylbilane. 4 Porphobilinogen + H2O <=> Hydroxymethylbilane + 4 Ammonia (R00084, EC 2.5.1.61). Catalysed by hydroxymethylbilane synthase: hemC (BRM9_1908).
(6) Hydroxymethylbilane <=> Uroporphyrinogen III. Hydroxymethylbilane <=> Uroporphyrinogen III + H2O (R03165, EC 4.2.1.75). Catalysed by uroporphyrinogen-III synthase: hemD (BRM9_1617).
(7) Uroporphyrinogen III <=> Coproporphyrinogen III. Reaction R03197. No gene is listed for this step.
(8) Coproporphyrinogen III <=> Protoporphyrinogen IX. Reaction R03220 or R06895. No gene is listed for this step.
(9) Protoporphyrinogen IX <=> Protoporphyrin. Protoporphyrinogen IX + 3 Quinone <=> Protoporphyrin + 3 Hydroquinone (R09489, EC 1.3.5.3). Catalysed by menaquinone-dependent protoporphyrinogen oxidase: BRM9_2018.
(10) Protoporphyrin <=> Heme. Reaction R00310. No gene is listed for this step.

NAD biosynthesis, aspartate => quinolinate => NAD (module M00115, partly present)
(1) L-Aspartate <=> Iminoaspartate. L-Aspartate + NAD+ <=> Iminoaspartate + NADH + H+ (R07410, EC 1.4.1.21). Catalysed by aspartate dehydrogenase: BRM9_0819. Alternatively: L-Aspartate + NADP+ <=> Iminoaspartate + NADPH + H+ (R07407, EC 1.4.1.21). Catalysed by aspartate dehydrogenase: BRM9_0819.
(2) Iminoaspartate <=> Quinolinate. Quinolinate + 2 H2O + Orthophosphate <=> Iminoaspartate + Glycerone phosphate (R04292, EC 2.5.1.72). Catalysed by quinolinate synthase: nadA (BRM9_0665).
(3) Quinolinate <=> Nicotinate D-ribonucleotide. Nicotinate D-ribonucleotide + Diphosphate + CO2 <=> Quinolinate + 5-Phospho-alpha-D-ribose 1-diphosphate (R03348, EC 2.4.2.19). Catalysed by nicotinate-nucleotide pyrophosphorylase (carboxylating): nadC (BRM9_0556).
(4) Nicotinate D-ribonucleotide <=> Deamino-NAD+. ATP + Nicotinate D-ribonucleotide <=> Diphosphate + Deamino-NAD+ (R03005, EC 2.7.7.1). Catalysed by nicotinamide-nucleotide adenylyltransferase: BRM9_1088.
(5) Deamino-NAD+ <=> NAD+. ATP + Deamino-NAD+ + Ammonia <=> AMP + Diphosphate + NAD+ (R00189, EC 6.3.1.5). Catalysed by NAD+ synthase: nadE (BRM9_0116).

Methionine biosynthesis, aspartate => homoserine => methionine (module M00017, partly present)
(1) L-Aspartate <=> 4-Phospho-L-aspartate. Reaction R00480 (ask), as in step 1 of module M00527.
(2) 4-Phospho-L-aspartate <=> L-Aspartate 4-semialdehyde. Reaction R02291 (asd), as in step 2 of module M00527.
(3) L-Aspartate 4-semialdehyde <=> L-Homoserine. L-Homoserine + NAD+ <=> L-Aspartate 4-semialdehyde + NADH + H+ (R01773, EC 1.1.1.3). Catalysed by homoserine dehydrogenase: hom1 (BRM9_0260), hom2 (BRM9_1375). Alternatively: L-Homoserine + NADP+ <=> L-Aspartate 4-semialdehyde + NADPH + H+ (R01775, EC 1.1.1.3). Catalysed by homoserine dehydrogenase: hom1, hom2.
(4) L-Homoserine <=> O-Succinyl-L-homoserine. Succinyl-CoA + L-Homoserine <=> CoA + O-Succinyl-L-homoserine (R01777, EC 2.3.1.46). Catalysed by homoserine O-acetyltransferase/O-succinyltransferase: metX1 (BRM9_1357), metX2 (BRM9_2324).
(5) O-Succinyl-L-homoserine <=> L-Cystathionine. Reaction R03260. No gene is listed for this step.
(6) From the product of step 3: L-Homoserine <=> O-Phospho-L-homoserine. Reaction R01771. No gene is listed for this step.
(7) O-Phospho-L-homoserine <=> L-Cystathionine. Reaction R13363. No gene is listed for this step.
(8) L-Cystathionine <=> L-Homocysteine. Reaction R01286. No gene is listed for this step.
(9) L-Homocysteine <=> L-Methionine. 5-Methyltetrahydropteroyltri-L-glutamate + L-Homocysteine <=> Tetrahydropteroyltri-L-glutamate + L-Methionine (R04405, EC 2.1.1.14). Catalysed by 5-methyltetrahydropteroyltriglutamate--homocysteine methyltransferase: metE (BRM9_1753).

Coenzyme A biosynthesis, archaea, 2-oxoisovalerate => 4-phosphopantoate => CoA (module M00914, partly present)
(1) 3-Methyl-2-oxobutanoic acid <=> 2-Dehydropantoate. Reaction R01226. No gene is listed for this step.
(2) 2-Dehydropantoate <=> (R)-Pantoate. Reaction R02472. No gene is listed for this step.
(3) (R)-Pantoate <=> (R)-4-Phosphopantoate. ATP + (R)-Pantoate <=> ADP + (R)-4-Phosphopantoate (R09378, EC 2.7.1.169). Catalysed by pantoate kinase: coaA (BRM9_1621).
(4) (R)-4-Phosphopantoate <=> D-4'-Phosphopantothenate. ATP + (R)-4-Phosphopantoate + beta-Alanine <=> AMP + Diphosphate + D-4'-Phosphopantothenate (R09379, EC 6.3.2.36). Catalysed by 4-phosphopantoate---beta-alanine ligase: BRM9_1383.
(5) D-4'-Phosphopantothenate <=> (R)-4'-Phosphopantothenoyl-L-cysteine. CTP + D-4'-Phosphopantothenate + L-Cysteine <=> CMP + Diphosphate + (R)-4'-Phosphopantothenoyl-L-cysteine (R04231, EC 6.3.2.5). Catalysed by phosphopantothenoylcysteine decarboxylase / phosphopantothenate---cysteine ligase: coaBC (BRM9_0276).
(6) (R)-4'-Phosphopantothenoyl-L-cysteine <=> Pantetheine 4'-phosphate. (R)-4'-Phosphopantothenoyl-L-cysteine <=> Pantetheine 4'-phosphate + CO2 (R03269, EC 4.1.1.36). Catalysed by phosphopantothenoylcysteine decarboxylase / phosphopantothenate---cysteine ligase: coaBC.
(7) Pantetheine 4'-phosphate <=> Dephospho-CoA. ATP + Pantetheine 4'-phosphate <=> Diphosphate + Dephospho-CoA (R03035, EC 2.7.7.3). Catalysed by pantetheine-phosphate adenylyltransferase: coaD (BRM9_0469).
(8) Dephospho-CoA <=> CoA. GTP + Dephospho-CoA <=> GDP + CoA (R12608, EC 2.7.1.237). Catalysed by GTP-dependent dephospho-CoA kinase: BRM9_0610.

Shikimate pathway, phosphoenolpyruvate + erythrose-4P => chorismate (module M00022, partly present)
(1) Phosphoenolpyruvate + D-Erythrose 4-phosphate <=> 2-Dehydro-3-deoxy-D-arabino-heptonate 7-phosphate. Reaction R01826. No gene is listed for this step.
(2) 2-Dehydro-3-deoxy-D-arabino-heptonate 7-phosphate <=> 3-Dehydroquinate. Reaction R03083. No gene is listed for this step.
(3) 3-Dehydroquinate <=> 3-Dehydroshikimate. 3-Dehydroquinate <=> 3-Dehydroshikimate + H2O (R03084, EC 4.2.1.10). Catalysed by 3-dehydroquinate dehydratase I: aroD (BRM9_0579).
(4) 3-Dehydroshikimate <=> Shikimate. Shikimate + NADP+ <=> 3-Dehydroshikimate + NADPH + H+ (R02413, EC 1.1.1.25). Catalysed by shikimate dehydrogenase: aroE (BRM9_0585).
(5) Shikimate <=> Shikimate 3-phosphate. ATP + Shikimate <=> ADP + Shikimate 3-phosphate (R02412, EC 2.7.1.71). Catalysed by shikimate kinase: aroK (BRM9_1466).
